Butanoate metabolism - Haloquadratum walsbyi DSM 16790
KEGG pathway hwa00650
Organism: Haloquadratum walsbyi DSM 16790 (Prokaryotes > Archaea > Methanobacteriota > Haloquadratum)
Genes are placed on KEGG's reference pathway by orthology. The organism may not use every step.
Class: Metabolism > Carbohydrate metabolism

[Reactions]
  Acetyl-CoA <=> Acetoacetyl-CoA. 2 Acetyl-CoA <=> CoA + Acetoacetyl-CoA (R00238, EC 2.3.1.9). Catalysed by acetyl-CoA C-acetyltransferase: acaB1 (HQ_1590A), acaB3 (HQ_1985A), acaB2 (HQ_2307A).
  Succinate <=> Fumarate. Quinone + Succinate <=> Hydroquinone + Fumarate (R02164, EC 1.3.5.1). Catalysed by succinate dehydrogenase flavoprotein subunit: sdhA2 (HQ_2441A), sdhA1 (HQ_2994A); succinate dehydrogenase iron-sulfur subunit: sdhB (HQ_2995A); succinate dehydrogenase cytochrome b subunit: sdhC (HQ_2997A).
  Crotonoyl-CoA <=> (S)-3-Hydroxybutanoyl-CoA. (S)-3-Hydroxybutanoyl-CoA <=> Crotonoyl-CoA + H2O (R03026, EC 4.2.1.150). Catalysed by short-chain-enoyl-CoA hydratase: fadA (HQ_2394A).
  (S)-3-Hydroxybutanoyl-CoA <=> Acetoacetyl-CoA. (S)-3-Hydroxybutanoyl-CoA + NADP+ <=> Acetoacetyl-CoA + NADPH + H+ (R01976, EC 1.1.1.157). Catalysed by 3-hydroxybutyryl-CoA dehydrogenase: hbd (HQ_2302A).
  (R)-3-Hydroxybutanoyl-CoA <=> Crotonoyl-CoA. (R)-3-Hydroxybutanoyl-CoA <=> Crotonoyl-CoA + H2O (R03027, EC 4.2.1.55). Catalysed by 3-hydroxybutyryl-CoA dehydratase: phaJ (HQ_2315A).
  (R)-3-Hydroxybutanoyl-CoA <=> Poly-beta-hydroxybutyrate. n (R)-3-Hydroxybutanoyl-CoA <=> Poly-beta-hydroxybutyrate + n CoA (R04254, EC 2.3.1.304). Catalysed by poly[(R)-3-hydroxyalkanoate] polymerase subunit PhaC: phaC (HQ_2310A); poly[(R)-3-hydroxyalkanoate] polymerase subunit PhaE: phaE (HQ_2311A).

[Compounds on the reference map, across all species]
Pyruvate; Acetyl-CoA; L-Glutamate; 2-Oxoglutarate; Succinate; Succinyl-CoA; Fumarate; Methanol; Butanoyl-CoA; Acetoacetate; Acetone; Succinate semialdehyde; Butanoic acid; Acetoacetyl-CoA; 4-Aminobutanoate; (S)-3-Hydroxy-3-methylglutaryl-CoA; (R)-Malate; Diacetyl; (R)-Acetoin; Crotonoyl-CoA; 4-Hydroxybutanoic acid; (R)-3-Hydroxybutanoate; (S)-3-Hydroxybutanoyl-CoA; Maleic acid; Butanal; (S)-Acetoin; Propan-2-ol; Vinylacetyl-CoA; Glutaconyl-1-CoA; Butanoylphosphate; 2-Hydroxyglutarate; (R,R)-Butane-2,3-diol; (S,S)-Butane-2,3-diol; 2-Hydroxyglutaryl-CoA; (R)-3-Hydroxybutanoyl-CoA; (R)-3-((R)-3-Hydroxybutanoyloxy)butanoate; (S)-2-Acetolactate; 1-Butanol; Poly-beta-hydroxybutyrate; 3-Butynoate; 3-Butyn-1-al; 3-Butyn-1-ol; 4-Hydroxybutyryl-CoA; Methyl acetate; meso-2,3-Butanediol; Propane; Butane

[Related pathways]
  Glycolysis / Gluconeogenesis; Citrate cycle (TCA cycle); Alanine, aspartate and glutamate metabolism; Arginine and proline metabolism; Pyruvate metabolism; Vitamin B6 metabolism
